Phosphatidylcholine Biosynthesis PC(18:3(6Z,9Z,12Z)/18:0) (SMP0130999, PW132667)

Organism: Mus musculus
Category: Metabolite Pathway / Metabolic
Propagated by homology from PW015352

Description:
Phosphatidylcholines (PC) are a class of phospholipids that incorporate a phosphocholine headgroup into a diacylglycerol backbone. They are the most abundant phospholipid in eukaryotic cell membranes and has both structural and signalling roles. In eukaryotes, there exist two phosphatidylcholine biosynthesis pathways: the Kennedy pathway and the methylation pathway. The Kennedy pathway begins with the direct phosphorylation of free choline into phosphocholine followed by conversion into CDP-choline and subsequently phosphatidylcholine. It is the major synthesis route in animals. The methylation pathway involves the 3 successive methylations of phosphatidylethanolamine to form phosphatidylcholine. The first reaction of the Kennedy pathway involves the cytosol-localized enzyme choline/ethanolamine kinase catalyzing the conversion of choline into phosphocholine. Second, choline-phosphate cytidylyltransferase, localized to the endoplasmic reticulum membrane, catalyzes the conversion of phosphocholine to CDP-choline. Last, choline/ethanolaminephosphotransferase catalyzes phosphatidylcholine biosynthesis from CDP-choline. It requires either magnesium or manganese ions as cofactors. A parallel Kennedy pathway forms phosphatidylethanolamine from ethanolamine - the only difference being a different enzyme, ethanolamine-phosphate cytidylyltransferase, catalyzing the second step. Phosphatidylethanolamine is also synthesized from phosphatidylserine in the mitochondrial membrane by phosphatidylserine decarboxylase. Phosphatidylethanolamine funnels into the methylation pathway in which phosphatidylethanolamine N-methyltransferase (PEMT) then catalyzes three sequential N-methylation steps to convert phosphatidylethanolamine to phosphatidylcholine. PEMT uses S-adenosyl-L-methionine as a methyl donor.

Reactions among these elements:
1. Ethanolamine + Adenosine triphosphate => O-Phosphoethanolamine + Adenosine diphosphate + Hydrogen Ion; catalysed by Choline/ethanolamine kinase (Chka)
2. Cytidine triphosphate + O-Phosphoethanolamine => Pyrophosphate + CDP-ethanolamine; catalysed by Ethanolamine-phosphate cytidylyltransferase (Pcyt2)
3. CDP-ethanolamine + DG(18:3(6Z,9Z,12Z)/18:0/0:0) => Cytidine monophosphate + PE(18:3(6Z,9Z,12Z)/18:0); catalysed by Choline/ethanolaminephosphotransferase
4. S-Adenosylmethionine + PE(18:3(6Z,9Z,12Z)/18:0) => S-Adenosylhomocysteine + PE-NMe(18:3(6Z,9Z,12Z)/18:0); catalysed by Phosphatidylethanolamine N-methyltransferase
5. PE-NMe(18:3(6Z,9Z,12Z)/18:0) + S-Adenosylmethionine => PE-NMe2(18:3(6Z,9Z,12Z)/18:0) + S-Adenosylhomocysteine; catalysed by Phosphatidylethanolamine N-methyltransferase
6. S-Adenosylmethionine + PE-NMe2(18:3(6Z,9Z,12Z)/18:0) => S-Adenosylhomocysteine + PC(18:3(6Z,9Z,12Z)/18:0); catalysed by Phosphatidylethanolamine N-methyltransferase
7. Choline + Adenosine triphosphate => Phosphorylcholine + Adenosine diphosphate; catalysed by Choline/ethanolamine kinase (Chka)
8. Phosphorylcholine + Cytidine triphosphate + Hydrogen Ion => CDP-Choline + Pyrophosphate; catalysed by Choline-phosphate cytidylyltransferase (Pcyt1a)
9. CDP-Choline + DG(18:3(6Z,9Z,12Z)/18:0/0:0) => Cytidine monophosphate + Hydrogen Ion + PC(18:3(6Z,9Z,12Z)/18:0); catalysed by Choline/ethanolaminephosphotransferase
10. PS(18:3(6Z,9Z,12Z)/18:0) => PE(18:3(6Z,9Z,12Z)/18:0) + Carbon dioxide; catalysed by Phosphatidylserine decarboxylase

Proteins:
Ethanolamine-phosphate cytidylyltransferase (Pcyt2, Q922E4); Phosphatidylethanolamine N-methyltransferase (Pemt, Q61907); Phosphatidylethanolamine N-methyltransferase (Pemt, Q8R0I1); Choline-phosphate cytidylyltransferase; Choline/ethanolamine kinase; Choline/EthanolaminePhosphoTransferase

Genes in the diagram:
Chka, Cept1

Metabolites:
Adenosine diphosphate; Adenosine triphosphate; Carbon dioxide; CDP-Choline; CDP-ethanolamine; Choline; Cytidine monophosphate; Cytidine triphosphate; DG(18:3(6Z,9Z,12Z)/18:0/0:0); Ethanolamine; Hydrogen Ion; O-Phosphoethanolamine; PC(18:3(6Z,9Z,12Z)/18:0); PE(18:3(6Z,9Z,12Z)/18:0); PE-NMe(18:3(6Z,9Z,12Z)/18:0); PE-NMe2(18:3(6Z,9Z,12Z)/18:0); Phosphorylcholine; PS(18:3(6Z,9Z,12Z)/18:0); Pyrophosphate; S-Adenosylhomocysteine; S-Adenosylmethionine

References:
PMID 8307580, PMID 7918629, PMID 9148929, PMID 15489334, PMID 21183079, PMID 9714798, PMID 10706593, PMID 19468303